Path2Models BMID000000141851: Insect hormone biosynthesis
Organism: Opitutus terrae (strain DSM 11246 / PB90-1)
1 reaction.
The model assigns no subsystems; reactions are grouped by the KEGG pathway of their KEGG reaction, so a group may be only a fragment of its pathway. Arrows are two-way because the pipeline did not curate directions.

- H(+) + (2E,6E)-farnesal + NADPH ⇌ (2E,6E)-farnesol + NADP(+) in the intracellular. 2-trans,6-trans-farnesol:NADP+ 1-oxidoreductase (EC 1.1.1.216), no gene assigned.